One subsystem of iMF721 (SophiaSantos/DesignOptimizationMicrobialCommunities), a genome-scale metabolic model of an organism or community that the file does not name: 9 reactions.
The model file names no subsystems; reactions are grouped by the subsystem or pathway that their identifiers have in BiGG, VMH, KEGG or MetaCyc, so a group may be only a fragment of its pathway.

reaction | equation | compartment | EC | gene rule | PMID
O-Phospho-4-hydroxy-L-threonine:2-oxoglutarate aminotransferase | 4-(Phosphonooxy)-threonine_C4H9NO7P + 2-Oxoglutarate_C5H4O5 ⇌ L-Glutamate_C5H8NO4 + 2-Oxo-3-hydroxy-4-phosphobutanoate_C4H5O8P | cytosol | 2.6.1.52 | - | -
4-phospho-D-erythronate:NAD+ 2-oxidoreductase | NAD_C21H26N7O14P2 + 4-Phosphoerythronate_C4H7O8P ⇌ 2-Oxo-3-hydroxy-4-phosphobutanoate_C4H5O8P + H+ + NADH_C21H27N7O14P2 | cytosol | 1.1.1.290 | - | -
NAD-dependent threonine 4-phosphate dehydrogenase | 4-(Phosphonooxy)-threonine_C4H9NO7P + NAD_C21H26N7O14P2 ⇌ H+ + 2-Amino-3-oxo-4-phosphonooxybutyrate_C4H7NO7P + NADH_C21H27N7O14P2 | cytosol | 1.1.1.262 | - | -
rxn05116 | H+ + 2-Amino-3-oxo-4-phosphonooxybutyrate_C4H7NO7P → 3-Amino-2-oxopropyl phosphate + CO2_CO2 | cytosol | - | - | -
pyridoxine 5'-phosphate synthase | 3-Amino-2-oxopropyl phosphate + 1-deoxy-D-xylulose5-phosphate_C5H10O7P → 2 H2O_H2O + 2 H+ + Pyridoxine phosphate + Phosphate_HO4P | cytosol | 2.6.99.2 | - | -
O-Phospho-4-hydroxy-L-threonine phospho-lyase (adding water) | 4-(Phosphonooxy)-threonine_C4H9NO7P + H2O_H2O → H+ + 4-Hydroxy-L-threonine + Phosphate_HO4P | cytosol | 4.2.3.1 | - | -
Pyridoxamine-5'-phosphate:oxygen oxidoreductase (deaminating) | H2O_H2O + Pyridoxamine phosphate + O2 ⇌ H2O2_H2O2 + Pyridoxal phosphate + NH3_H4N | cytosol | 1.4.3.5 | - | -
Pyridoxine 5-phosphate:oxygen oxidoreductase (deaminating) | Pyridoxine phosphate + O2 ⇌ H2O2_H2O2 + Pyridoxal phosphate | cytosol | 1.4.3.5 | - | -
D-erythrose 4-phosphate:NAD+ oxidoreductase | H2O_H2O + NAD_C21H26N7O14P2 + D-Erythrose4-phosphate_C4H8O7P ⇌ 2 H+ + NADH_C21H27N7O14P2 + 4-Phosphoerythronate_C4H7O8P | cytosol | 1.2.1.72 | - | -

Subsystem: Vitamin B6 metabolism